Model Exported from COBRA Toolbox (emilpaulitz/PCM): SLIME pseudo reaction (part 1 of 2)
Organism: Arabidopsis thaliana
210 reactions.

reaction | equation | compartment | EC | gene rule | PMID
SLIMEr_52: SLIME reaction | [FA0101] FA 16:0 [outerChloroplastEnvelopeMembrane] → FA 16:0 chain [chloroplast] + fatty acid backbone [chloroplast] | several | - | - | -
SLIMEr_1639: SLIME reaction [lipid pseudoreaction - chain] | FA 16:0 chain + FA 16:1(7Z) chain + FA 16:2(7Z,10Z) chain + FA 16:3(7Z,10Z,13Z) chain + FA 18:0 chain + FA 18:1(9Z) chain + FA 18:2(9Z,12Z) chain + FA 18:3(9Z,12Z,15Z) chain + Chlorophyll-a chain + Chlorophyll-b chain + Phytyl chain → Lipid chain | chloroplast | - | - | -
SLIMEr_1640: SLIME reaction [merge] | Lipid backbone + Lipid chain → Lipid | chloroplast | - | - | -
SLIMEr_1638: SLIME reaction [lipid pseudoreaction - backbone] | CDP-DG C34 backbone + Chlorophyll backbone + DG backbone + DGDG backbone + fatty acid backbone + LPA backbone + MGDG backbone + MGMG backbone + PA backbone + PC backbone + PG backbone + PGP backbone + SQDG backbone + TG backbone → Lipid backbone | chloroplast | - | - | -
SLIMEr_56: SLIME reaction | [FA0101] FA 18:0 [outerChloroplastEnvelopeMembrane] → FA 18:0 chain [chloroplast] + fatty acid backbone [chloroplast] | several | - | - | -
SLIMEr_59: SLIME reaction | [FA0101] FA 18:1(9Z) [outerChloroplastEnvelopeMembrane] → FA 18:1(9Z) chain [chloroplast] + fatty acid backbone [chloroplast] | several | - | - | -
SLIMEr_331: SLIME reaction | [GL0201] DG(16:0/16:0) [chloroplastMembrane] → 2 FA 16:0 chain [chloroplast] + DG backbone [chloroplast] | several | - | - | -
SLIMEr_411: SLIME reaction | DG backbone + DG backbone + DG backbone → DG backbone | chloroplast | - | - | -
SLIMEr_403: SLIME reaction | [GL0201] DG(18:1(9Z)/16:0), prokaryotic [chloroplastMembrane] → FA 16:0 chain [chloroplast] + FA 18:1(9Z) chain [chloroplast] + DG backbone [chloroplast] | several | - | - | -
SLIMEr_690: SLIME reaction | [GP1005] LPA(16:0/0:0) [chloroplastMembrane] → FA 16:0 chain [chloroplast] + LPA backbone [chloroplast] | several | - | - | -
SLIMEr_704: SLIME reaction | [GP1005] LPA(18:1(9Z)/0:0), prokaryotic [chloroplastMembrane] → FA 18:1(9Z) chain [chloroplast] + LPA backbone [chloroplast] | several | - | - | -
SLIMEr_806: SLIME reaction | [GP1001] PA(16:0/16:0) [chloroplastMembrane] → 2 FA 16:0 chain [chloroplast] + PA backbone [chloroplast] | several | - | - | -
SLIMEr_870: SLIME reaction | PA backbone + PA backbone + PA backbone → PA backbone | chloroplast | - | - | -
SLIMEr_1633: SLIME reaction | [GP1001] PA(18:1(9Z)/16:0), prokaryotic [chloroplastMembrane] → FA 16:0 chain [chloroplast] + FA 18:1(9Z) chain [chloroplast] + PA backbone [chloroplast] | several | - | - | -
SLIMEr_1635: SLIME reaction | [GP0101] PC(16:0/18:2(9Z,12Z)) [outerChloroplastEnvelopeMembrane] → FA 16:0 chain [chloroplast] + FA 18:2(9Z,12Z) chain [chloroplast] + PC backbone [chloroplast] | several | - | - | -
SLIMEr_908: SLIME reaction | PC backbone + PC backbone → PC backbone | chloroplast | - | - | -
SLIMEr_1636: SLIME reaction | [GP0101] PC(18:1(9Z)_18:2(9Z,12Z)) [outerChloroplastEnvelopeMembrane] → FA 18:1(9Z) chain [chloroplast] + FA 18:2(9Z,12Z) chain [chloroplast] + PC backbone [chloroplast] | several | - | - | -
SLIMEr_1637: SLIME reaction | [GP0101] PC(18:2(9Z,12Z)/18:2(9Z,12Z)) [outerChloroplastEnvelopeMembrane] → 2 FA 18:2(9Z,12Z) chain [chloroplast] + PC backbone [chloroplast] | several | - | - | -
SLIMEr_1634: SLIME reaction | [GP1001] PA(16:0/18:2(9Z,12Z)), eukaryotic [chloroplastMembrane] → FA 16:0 chain [chloroplast] + FA 18:2(9Z,12Z) chain [chloroplast] + PA backbone [chloroplast] | several | - | - | -
SLIMEr_821: SLIME reaction | [GP1001] PA(18:1(9Z)_18:2(9Z,12Z)) [chloroplastMembrane] → FA 18:1(9Z) chain [chloroplast] + FA 18:2(9Z,12Z) chain [chloroplast] + PA backbone [chloroplast] | several | - | - | -
SLIMEr_824: SLIME reaction | [GP1001] PA(18:2(9Z,12Z)/18:2(9Z,12Z)) [chloroplastMembrane] → 2 FA 18:2(9Z,12Z) chain [chloroplast] + PA backbone [chloroplast] | several | - | - | -
SLIMEr_399: SLIME reaction | [GL0201] DG(16:0/18:2(9Z,12Z)), eukaryotic [chloroplastMembrane] → FA 16:0 chain [chloroplast] + FA 18:2(9Z,12Z) chain [chloroplast] + DG backbone [chloroplast] | several | - | - | -
SLIMEr_345: SLIME reaction | [GL0201] DG(18:1(9Z)_18:2(9Z,12Z)) [chloroplastMembrane] → FA 18:1(9Z) chain [chloroplast] + FA 18:2(9Z,12Z) chain [chloroplast] + DG backbone [chloroplast] | several | - | - | -
SLIMEr_348: SLIME reaction | [GL0201] DG(18:2(9Z,12Z)/18:2(9Z,12Z)) [chloroplastMembrane] → 2 FA 18:2(9Z,12Z) chain [chloroplast] + DG backbone [chloroplast] | several | - | - | -
SLIMEr_770: SLIME reaction | [GL0501] MGDG(16:0/16:0) [chloroplastMembrane] → 2 FA 16:0 chain [chloroplast] + MGDG C32 backbone [chloroplast] | several | - | - | -
SLIMEr_798: SLIME reaction | MGDG C32 backbone + MGDG C34 backbone + MGDG C36 backbone → MGDG backbone | chloroplast | - | - | -
SLIMEr_771: SLIME reaction | [GL0501] MGDG(16:0/16:1(7Z)) [chloroplastMembrane] → FA 16:0 chain [chloroplast] + FA 16:1(7Z) chain [chloroplast] + MGDG C32 backbone [chloroplast] | several | - | - | -
SLIMEr_772: SLIME reaction | [GL0501] MGDG(16:1(7Z)/16:1(7Z)) [chloroplastMembrane] → 2 FA 16:1(7Z) chain [chloroplast] + MGDG C32 backbone [chloroplast] | several | - | - | -
SLIMEr_773: SLIME reaction | [GL0501] MGDG(16:0/16:2(7Z,10Z)) [chloroplastMembrane] → FA 16:0 chain [chloroplast] + FA 16:2(7Z,10Z) chain [chloroplast] + MGDG C32 backbone [chloroplast] | several | - | - | -
SLIMEr_774: SLIME reaction | [GL0501] MGDG(16:1(7Z)/16:2(7Z,10Z)) [chloroplastMembrane] → FA 16:1(7Z) chain [chloroplast] + FA 16:2(7Z,10Z) chain [chloroplast] + MGDG C32 backbone [chloroplast] | several | - | - | -
SLIMEr_775: SLIME reaction | [GL0501] MGDG(16:0/16:3(7Z,10Z,13Z)) [chloroplastMembrane] → FA 16:0 chain [chloroplast] + FA 16:3(7Z,10Z,13Z) chain [chloroplast] + MGDG C32 backbone [chloroplast] | several | - | - | -
SLIMEr_776: SLIME reaction | [GL0501] MGDG(16:2(7Z,10Z)/16:2(7Z,10Z)) [chloroplastMembrane] → 2 FA 16:2(7Z,10Z) chain [chloroplast] + MGDG C32 backbone [chloroplast] | several | - | - | -
SLIMEr_777: SLIME reaction | [GL0501] MGDG(16:2(7Z,10Z)/16:3(7Z,10Z,13Z)) [chloroplastMembrane] → FA 16:2(7Z,10Z) chain [chloroplast] + FA 16:3(7Z,10Z,13Z) chain [chloroplast] + MGDG C32 backbone [chloroplast] | several | - | - | -
SLIMEr_787: SLIME reaction | [GL0501] MGDG(18:1(9Z)/16:0), prokaryotic [chloroplastMembrane] → FA 16:0 chain [chloroplast] + FA 18:1(9Z) chain [chloroplast] + MGDG C34 backbone [chloroplast] | several | - | - | -
SLIMEr_788: SLIME reaction | [GL0501] MGDG(18:1(9Z)/16:1(7Z)), prokaryotic [chloroplastMembrane] → FA 16:1(7Z) chain [chloroplast] + FA 18:1(9Z) chain [chloroplast] + MGDG C34 backbone [chloroplast] | several | - | - | -
SLIMEr_789: SLIME reaction | [GL0501] MGDG(18:0/16:2(7Z,10Z)), prokaryotic [chloroplastMembrane] → FA 16:2(7Z,10Z) chain [chloroplast] + FA 18:0 chain [chloroplast] + MGDG C34 backbone [chloroplast] | several | - | - | -
SLIMEr_790: SLIME reaction | [GL0501] MGDG(18:2(9Z,12Z)/16:1(7Z)), prokaryotic [chloroplastMembrane] → FA 16:1(7Z) chain [chloroplast] + FA 18:2(9Z,12Z) chain [chloroplast] + MGDG C34 backbone [chloroplast] | several | - | - | -
SLIMEr_791: SLIME reaction | [GL0501] MGDG(18:1(9Z)/16:2(7Z,10Z)), prokaryotic [chloroplastMembrane] → FA 16:2(7Z,10Z) chain [chloroplast] + FA 18:1(9Z) chain [chloroplast] + MGDG C34 backbone [chloroplast] | several | - | - | -
SLIMEr_792: SLIME reaction | [GL0501] MGDG(18:0/16:3(7Z,10Z,13Z)), prokaryotic [chloroplastMembrane] → FA 16:3(7Z,10Z,13Z) chain [chloroplast] + FA 18:0 chain [chloroplast] + MGDG C34 backbone [chloroplast] | several | - | - | -
SLIMEr_793: SLIME reaction | [GL0501] MGDG(18:2(9Z,12Z)/16:2(7Z,10Z)), prokaryotic [chloroplastMembrane] → FA 16:2(7Z,10Z) chain [chloroplast] + FA 18:2(9Z,12Z) chain [chloroplast] + MGDG C34 backbone [chloroplast] | several | - | - | -
SLIMEr_794: SLIME reaction | [GL0501] MGDG(18:1(9Z)/16:3(7Z,10Z,13Z)), prokaryotic [chloroplastMembrane] → FA 16:3(7Z,10Z,13Z) chain [chloroplast] + FA 18:1(9Z) chain [chloroplast] + MGDG C34 backbone [chloroplast] | several | - | - | -
SLIMEr_795: SLIME reaction | [GL0501] MGDG(18:2(9Z,12Z)/16:3(7Z,10Z,13Z)), prokaryotic [chloroplastMembrane] → FA 16:3(7Z,10Z,13Z) chain [chloroplast] + FA 18:2(9Z,12Z) chain [chloroplast] + MGDG C34 backbone [chloroplast] | several | - | - | -
SLIMEr_796: SLIME reaction | [GL0501] MGDG(18:3(9Z,12Z,15Z)/16:2(7Z,10Z)), prokaryotic [chloroplastMembrane] → FA 16:2(7Z,10Z) chain [chloroplast] + FA 18:3(9Z,12Z,15Z) chain [chloroplast] + MGDG C34 backbone [chloroplast] | several | - | - | -
SLIMEr_797: SLIME reaction | [GL0501] MGDG(18:3(9Z,12Z,15Z)/16:3(7Z,10Z,13Z)), prokaryotic [chloroplastMembrane] → FA 16:3(7Z,10Z,13Z) chain [chloroplast] + FA 18:3(9Z,12Z,15Z) chain [chloroplast] + MGDG C34 backbone [chloroplast] | several | - | - | -
SLIMEr_778: SLIME reaction | [GL0501] MGDG(18:0/18:2(9Z,12Z)) [chloroplastMembrane] → FA 18:0 chain [chloroplast] + FA 18:2(9Z,12Z) chain [chloroplast] + MGDG C36 backbone [chloroplast] | several | - | - | -
SLIMEr_779: SLIME reaction | [GL0501] MGDG(18:0/18:3(9Z,12Z,15Z)) [chloroplastMembrane] → FA 18:0 chain [chloroplast] + FA 18:3(9Z,12Z,15Z) chain [chloroplast] + MGDG C36 backbone [chloroplast] | several | - | - | -
SLIMEr_780: SLIME reaction | [GL0501] MGDG(18:1(9Z)/18:2(9Z,12Z)) [chloroplastMembrane] → FA 18:1(9Z) chain [chloroplast] + FA 18:2(9Z,12Z) chain [chloroplast] + MGDG C36 backbone [chloroplast] | several | - | - | -
SLIMEr_781: SLIME reaction | [GL0501] MGDG(18:1(9Z)/18:3(9Z,12Z,15Z)) [chloroplastMembrane] → FA 18:1(9Z) chain [chloroplast] + FA 18:3(9Z,12Z,15Z) chain [chloroplast] + MGDG C36 backbone [chloroplast] | several | - | - | -
SLIMEr_782: SLIME reaction | [GL0501] MGDG(18:2(9Z,12Z)/18:2(9Z,12Z)) [chloroplastMembrane] → 2 FA 18:2(9Z,12Z) chain [chloroplast] + MGDG C36 backbone [chloroplast] | several | - | - | -
SLIMEr_783: SLIME reaction | [GL0501] MGDG(18:2(9Z,12Z)_18:3(9Z,12Z,15Z)) [chloroplastMembrane] → FA 18:2(9Z,12Z) chain [chloroplast] + FA 18:3(9Z,12Z,15Z) chain [chloroplast] + MGDG C36 backbone [chloroplast] | several | - | - | -
SLIMEr_784: SLIME reaction | [GL0501] MGDG(18:3(9Z,12Z,15Z)/18:3(9Z,12Z,15Z)) [chloroplastMembrane] → 2 FA 18:3(9Z,12Z,15Z) chain [chloroplast] + MGDG C36 backbone [chloroplast] | several | - | - | -
SLIMEr_785: SLIME reaction | [GL0501] MGDG(16:0/18:2(9Z,12Z)), eukaryotic [chloroplastMembrane] → FA 16:0 chain [chloroplast] + FA 18:2(9Z,12Z) chain [chloroplast] + MGDG C34 backbone [chloroplast] | several | - | - | -
SLIMEr_786: SLIME reaction | [GL0501] MGDG(16:0/18:3(9Z,12Z,15Z)), eukaryotic [chloroplastMembrane] → FA 16:0 chain [chloroplast] + FA 18:3(9Z,12Z,15Z) chain [chloroplast] + MGDG C34 backbone [chloroplast] | several | - | - | -
SLIMEr_412: SLIME reaction | [GL0501] DGDG(16:0/16:0) [chloroplastMembrane] → 2 FA 16:0 chain [chloroplast] + DGDG C32 backbone [chloroplast] | several | - | - | -
SLIMEr_456: SLIME reaction | DGDG C32 backbone + DGDG C34 backbone + DGDG C36 backbone → DGDG backbone | chloroplast | - | - | -
SLIMEr_414: SLIME reaction | [GL0501] DGDG(16:0_16:1(7Z)) [chloroplastMembrane] → FA 16:0 chain [chloroplast] + FA 16:1(7Z) chain [chloroplast] + DGDG C32 backbone [chloroplast] | several | - | - | -
SLIMEr_416: SLIME reaction | [GL0501] DGDG(16:1(7Z)/16:1(7Z)) [chloroplastMembrane] → 2 FA 16:1(7Z) chain [chloroplast] + DGDG C32 backbone [chloroplast] | several | - | - | -
SLIMEr_418: SLIME reaction | [GL0501] DGDG(16:1(7Z)_16:2(7Z,10Z)) [chloroplastMembrane] → FA 16:1(7Z) chain [chloroplast] + FA 16:2(7Z,10Z) chain [chloroplast] + DGDG C32 backbone [chloroplast] | several | - | - | -
SLIMEr_420: SLIME reaction | [GL0501] DGDG(16:2(7Z,10Z)/16:2(7Z,10Z)) [chloroplastMembrane] → 2 FA 16:2(7Z,10Z) chain [chloroplast] + DGDG C32 backbone [chloroplast] | several | - | - | -
SLIMEr_422: SLIME reaction | [GL0501] DGDG(16:2(7Z,10Z)/16:3(7Z,10Z,13Z)) [chloroplastMembrane] → FA 16:2(7Z,10Z) chain [chloroplast] + FA 16:3(7Z,10Z,13Z) chain [chloroplast] + DGDG C32 backbone [chloroplast] | several | - | - | -
SLIMEr_424: SLIME reaction | [GL0501] DGDG(18:1(9Z)_18:2(9Z,12Z)) [chloroplastMembrane] → FA 18:1(9Z) chain [chloroplast] + FA 18:2(9Z,12Z) chain [chloroplast] + DGDG C36 backbone [chloroplast] | several | - | - | -
SLIMEr_426: SLIME reaction | [GL0501] DGDG(18:2(9Z,12Z)/18:2(9Z,12Z)) [chloroplastMembrane] → 2 FA 18:2(9Z,12Z) chain [chloroplast] + DGDG C36 backbone [chloroplast] | several | - | - | -
SLIMEr_428: SLIME reaction | [GL0501] DGDG(18:2(9Z,12Z)_18:3(9Z,12Z,15Z)) [chloroplastMembrane] → FA 18:2(9Z,12Z) chain [chloroplast] + FA 18:3(9Z,12Z,15Z) chain [chloroplast] + DGDG C36 backbone [chloroplast] | several | - | - | -
SLIMEr_430: SLIME reaction | [GL0501] DGDG(18:3(9Z,12Z,15Z)/18:3(9Z,12Z,15Z)) [chloroplastMembrane] → 2 FA 18:3(9Z,12Z,15Z) chain [chloroplast] + DGDG C36 backbone [chloroplast] | several | - | - | -
SLIMEr_432: SLIME reaction | [GL0501] DGDG(16:0/18:2(9Z,12Z)), eukaryotic [chloroplastMembrane] → FA 16:0 chain [chloroplast] + FA 18:2(9Z,12Z) chain [chloroplast] + DGDG C34 backbone [chloroplast] | several | - | - | -
SLIMEr_434: SLIME reaction | [GL0501] DGDG(16:0/18:3(9Z,12Z,15Z)), eukaryotic [chloroplastMembrane] → FA 16:0 chain [chloroplast] + FA 18:3(9Z,12Z,15Z) chain [chloroplast] + DGDG C34 backbone [chloroplast] | several | - | - | -
SLIMEr_436: SLIME reaction | [GL0501] DGDG(18:1(9Z)/16:0), prokaryotic [chloroplastMembrane] → FA 16:0 chain [chloroplast] + FA 18:1(9Z) chain [chloroplast] + DGDG C34 backbone [chloroplast] | several | - | - | -
SLIMEr_438: SLIME reaction | [GL0501] DGDG(18:1(9Z)/16:1(7Z)), prokaryotic [chloroplastMembrane] → FA 16:1(7Z) chain [chloroplast] + FA 18:1(9Z) chain [chloroplast] + DGDG C34 backbone [chloroplast] | several | - | - | -
SLIMEr_440: SLIME reaction | [GL0501] DGDG(18:2(9Z,12Z)/16:0), prokaryotic [chloroplastMembrane] → FA 16:0 chain [chloroplast] + FA 18:2(9Z,12Z) chain [chloroplast] + DGDG C34 backbone [chloroplast] | several | - | - | -
SLIMEr_442: SLIME reaction | [GL0501] DGDG(18:2(9Z,12Z)/16:1(7Z)), prokaryotic [chloroplastMembrane] → FA 16:1(7Z) chain [chloroplast] + FA 18:2(9Z,12Z) chain [chloroplast] + DGDG C34 backbone [chloroplast] | several | - | - | -
SLIMEr_444: SLIME reaction | [GL0501] DGDG(18:1(9Z)/16:2(7Z,10Z)), prokaryotic [chloroplastMembrane] → FA 16:2(7Z,10Z) chain [chloroplast] + FA 18:1(9Z) chain [chloroplast] + DGDG C34 backbone [chloroplast] | several | - | - | -
SLIMEr_446: SLIME reaction | [GL0501] DGDG(18:3(9Z,12Z,15Z)/16:0), prokaryotic [chloroplastMembrane] → FA 16:0 chain [chloroplast] + FA 18:3(9Z,12Z,15Z) chain [chloroplast] + DGDG C34 backbone [chloroplast] | several | - | - | -
SLIMEr_448: SLIME reaction | [GL0501] DGDG(18:2(9Z,12Z)/16:2(7Z,10Z)), prokaryotic [chloroplastMembrane] → FA 16:2(7Z,10Z) chain [chloroplast] + FA 18:2(9Z,12Z) chain [chloroplast] + DGDG C34 backbone [chloroplast] | several | - | - | -
SLIMEr_450: SLIME reaction | [GL0501] DGDG(18:2(9Z,12Z)/16:3(7Z,10Z,13Z)), prokaryotic [chloroplastMembrane] → FA 16:3(7Z,10Z,13Z) chain [chloroplast] + FA 18:2(9Z,12Z) chain [chloroplast] + DGDG C34 backbone [chloroplast] | several | - | - | -
SLIMEr_452: SLIME reaction | [GL0501] DGDG(18:3(9Z,12Z,15Z)/16:2(7Z,10Z)), prokaryotic [chloroplastMembrane] → FA 16:2(7Z,10Z) chain [chloroplast] + FA 18:3(9Z,12Z,15Z) chain [chloroplast] + DGDG C34 backbone [chloroplast] | several | - | - | -
SLIMEr_454: SLIME reaction | [GL0501] DGDG(18:3(9Z,12Z,15Z)/16:3(7Z,10Z,13Z)), prokaryotic [chloroplastMembrane] → FA 16:3(7Z,10Z,13Z) chain [chloroplast] + FA 18:3(9Z,12Z,15Z) chain [chloroplast] + DGDG C34 backbone [chloroplast] | several | - | - | -
SLIMEr_1063: SLIME reaction | [GP0401] PG(18:1(9Z)/16:0), prokaryotic [chloroplastMembrane] → FA 16:0 chain [chloroplast] + FA 18:1(9Z) chain [chloroplast] + PG backbone [chloroplast] | several | - | - | -
SLIMEr_1064: SLIME reaction | [GP0401] PG(18:1(9Z)/16:1(3E)), prokaryotic [chloroplastMembrane] → FA 16:1(7Z) chain [chloroplast] + FA 18:1(9Z) chain [chloroplast] + PG backbone [chloroplast] | several | - | - | -
SLIMEr_1065: SLIME reaction | [GP0401] PG(18:2(9Z,12Z)/16:1(3E)), prokaryotic [chloroplastMembrane] → FA 16:1(7Z) chain [chloroplast] + FA 18:2(9Z,12Z) chain [chloroplast] + PG backbone [chloroplast] | several | - | - | -
SLIMEr_1066: SLIME reaction | [GP0401] PG(18:3(9Z,12Z,15Z)/16:1(3E)), prokaryotic [chloroplastMembrane] → FA 16:1(7Z) chain [chloroplast] + FA 18:3(9Z,12Z,15Z) chain [chloroplast] + PG backbone [chloroplast] | several | - | - | -
SLIMEr_1067: SLIME reaction | [GP0501] PGP(18:1(9Z)/16:0), prokaryotic [chloroplastMembrane] → FA 16:0 chain [chloroplast] + FA 18:1(9Z) chain [chloroplast] + PGP backbone [chloroplast] | several | - | - | -
SLIMEr_145: SLIME reaction | [GP1301] CDP-DG(18:1(9Z)/16:0), prokaryotic [chloroplastMembrane] → FA 16:0 chain [chloroplast] + FA 18:1(9Z) chain [chloroplast] + CDP-DG C34 backbone [chloroplast] | several | - | - | -
SLIMEr_1273: SLIME reaction | [GL0501] SQDG(16:0/18:2(9Z,12Z)), eukaryotic [chloroplastMembrane] → FA 16:0 chain [chloroplast] + FA 18:2(9Z,12Z) chain [chloroplast] + SQDG backbone [chloroplast] | several | - | - | -
SLIMEr_1274: SLIME reaction | [GL0501] SQDG(16:0/18:3(9Z,12Z,15Z)), eukaryotic [chloroplastMembrane] → FA 16:0 chain [chloroplast] + FA 18:3(9Z,12Z,15Z) chain [chloroplast] + SQDG backbone [chloroplast] | several | - | - | -
SLIMEr_1275: SLIME reaction | [GL0501] SQDG(18:1(9Z)/16:0), prokaryotic [chloroplastMembrane] → FA 16:0 chain [chloroplast] + FA 18:1(9Z) chain [chloroplast] + SQDG backbone [chloroplast] | several | - | - | -
SLIMEr_1276: SLIME reaction | [GL0501] SQDG(18:2(9Z,12Z)/16:0), prokaryotic [chloroplastMembrane] → FA 16:0 chain [chloroplast] + FA 18:2(9Z,12Z) chain [chloroplast] + SQDG backbone [chloroplast] | several | - | - | -
SLIMEr_1277: SLIME reaction | [GL0501] SQDG(18:3(9Z,12Z,15Z)/16:0), prokaryotic [chloroplastMembrane] → FA 16:0 chain [chloroplast] + FA 18:3(9Z,12Z,15Z) chain [chloroplast] + SQDG backbone [chloroplast] | several | - | - | -
SLIMEr_799: SLIME reaction | [GL0401] MGMG(0:0/16:2(7Z,10Z)) → FA 16:2(7Z,10Z) chain + MGMG backbone | chloroplast | - | - | -
SLIMEr_800: SLIME reaction | [GL0401] MGMG(0:0/16:3(7Z,10Z,13Z)) → FA 16:3(7Z,10Z,13Z) chain + MGMG backbone | chloroplast | - | - | -
SLIMEr_801: SLIME reaction | [GL0401] MGMG(0:0/18:2(9Z,12Z)) → FA 18:2(9Z,12Z) chain + MGMG backbone | chloroplast | - | - | -
SLIMEr_802: SLIME reaction | [GL0401] MGMG(0:0/18:3(9Z,12Z,15Z)) → FA 18:3(9Z,12Z,15Z) chain + MGMG backbone | chloroplast | - | - | -
SLIMEr_332: SLIME reaction | [GL0201] DG(16:1(7Z)_16:0) [chloroplastMembrane] → FA 16:0 chain [chloroplast] + FA 16:1(7Z) chain [chloroplast] + DG backbone [chloroplast] | several | - | - | -
SLIMEr_333: SLIME reaction | [GL0201] DG(16:1(7Z)/16:1(7Z)) [chloroplastMembrane] → 2 FA 16:1(7Z) chain [chloroplast] + DG backbone [chloroplast] | several | - | - | -
SLIMEr_334: SLIME reaction | [GL0201] DG(16:1(7Z)_16:2(7Z,10Z)) [chloroplastMembrane] → FA 16:1(7Z) chain [chloroplast] + FA 16:2(7Z,10Z) chain [chloroplast] + DG backbone [chloroplast] | several | - | - | -
SLIMEr_335: SLIME reaction | [GL0201] DG(16:2(7Z,10Z)/16:2(7Z,10Z)) [chloroplastMembrane] → 2 FA 16:2(7Z,10Z) chain [chloroplast] + DG backbone [chloroplast] | several | - | - | -
SLIMEr_336: SLIME reaction | [GL0201] DG(16:2(7Z,10Z)/16:3(7Z,10Z,13Z)) [chloroplastMembrane] → FA 16:2(7Z,10Z) chain [chloroplast] + FA 16:3(7Z,10Z,13Z) chain [chloroplast] + DG backbone [chloroplast] | several | - | - | -
SLIMEr_350: SLIME reaction | [GL0201] DG(18:2(9Z,12Z)_18:3(9Z,12Z,15Z)) [chloroplastMembrane] → FA 18:2(9Z,12Z) chain [chloroplast] + FA 18:3(9Z,12Z,15Z) chain [chloroplast] + DG backbone [chloroplast] | several | - | - | -
SLIMEr_352: SLIME reaction | [GL0201] DG(18:3(9Z,12Z,15Z)/18:3(9Z,12Z,15Z)) [chloroplastMembrane] → 2 FA 18:3(9Z,12Z,15Z) chain [chloroplast] + DG backbone [chloroplast] | several | - | - | -
SLIMEr_401: SLIME reaction | [GL0201] DG(16:0/18:3(9Z,12Z,15Z)), eukaryotic [chloroplastMembrane] → FA 16:0 chain [chloroplast] + FA 18:3(9Z,12Z,15Z) chain [chloroplast] + DG backbone [chloroplast] | several | - | - | -
SLIMEr_404: SLIME reaction | [GL0201] DG(18:1(9Z)/16:1(7Z)), prokaryotic [chloroplastMembrane] → FA 16:1(7Z) chain [chloroplast] + FA 18:1(9Z) chain [chloroplast] + DG backbone [chloroplast] | several | - | - | -
SLIMEr_405: SLIME reaction | [GL0201] DG(18:1(9Z)/16:2(7Z,10Z)), prokaryotic [chloroplastMembrane] → FA 16:2(7Z,10Z) chain [chloroplast] + FA 18:1(9Z) chain [chloroplast] + DG backbone [chloroplast] | several | - | - | -
SLIMEr_406: SLIME reaction | [GL0201] DG(18:2(9Z,12Z)/16:1(7Z)), prokaryotic [chloroplastMembrane] → FA 16:1(7Z) chain [chloroplast] + FA 18:2(9Z,12Z) chain [chloroplast] + DG backbone [chloroplast] | several | - | - | -
SLIMEr_407: SLIME reaction | [GL0201] DG(18:2(9Z,12Z)/16:2(7Z,10Z)), prokaryotic [chloroplastMembrane] → FA 16:2(7Z,10Z) chain [chloroplast] + FA 18:2(9Z,12Z) chain [chloroplast] + DG backbone [chloroplast] | several | - | - | -
SLIMEr_408: SLIME reaction | [GL0201] DG(18:2(9Z,12Z)/16:3(7Z,10Z,13Z)), prokaryotic [chloroplastMembrane] → FA 16:3(7Z,10Z,13Z) chain [chloroplast] + FA 18:2(9Z,12Z) chain [chloroplast] + DG backbone [chloroplast] | several | - | - | -
SLIMEr_409: SLIME reaction | [GL0201] DG(18:3(9Z,12Z,15Z)/16:2(7Z,10Z)), prokaryotic [chloroplastMembrane] → FA 16:2(7Z,10Z) chain [chloroplast] + FA 18:3(9Z,12Z,15Z) chain [chloroplast] + DG backbone [chloroplast] | several | - | - | -
SLIMEr_410: SLIME reaction | [GL0201] DG(18:3(9Z,12Z,15Z)/16:3(7Z,10Z,13Z)), prokaryotic [chloroplastMembrane] → FA 16:3(7Z,10Z,13Z) chain [chloroplast] + FA 18:3(9Z,12Z,15Z) chain [chloroplast] + DG backbone [chloroplast] | several | - | - | -
SLIMEr_1281: SLIME reaction | [GL0301] TG(16:0/16:0/16:0) [plastoglobuli] → 3 FA 16:0 chain [chloroplast] + TG backbone [chloroplast] | several | - | - | -
SLIMEr_1591: SLIME reaction | TG backbone + TG backbone + TG backbone + TG backbone → TG backbone | chloroplast | - | - | -
SLIMEr_1282: SLIME reaction | [GL0301] TG(16:0_16:0_16:1(7Z)) [plastoglobuli] → 2 FA 16:0 chain [chloroplast] + FA 16:1(7Z) chain [chloroplast] + TG backbone [chloroplast] | several | - | - | -
SLIMEr_1283: SLIME reaction | [GL0301] TG(16:0_16:1(7Z)_16:1(7Z)) [plastoglobuli] → FA 16:0 chain [chloroplast] + 2 FA 16:1(7Z) chain [chloroplast] + TG backbone [chloroplast] | several | - | - | -
SLIMEr_1284: SLIME reaction | [GL0301] TG(16:0/16:0/16:2(7Z,10Z)) [plastoglobuli] → 2 FA 16:0 chain [chloroplast] + FA 16:2(7Z,10Z) chain [chloroplast] + TG backbone [chloroplast] | several | - | - | -
SLIMEr_1285: SLIME reaction | [GL0301] TG(16:0_16:1(7Z)_16:2(7Z,10Z)) [plastoglobuli] → FA 16:0 chain [chloroplast] + FA 16:1(7Z) chain [chloroplast] + FA 16:2(7Z,10Z) chain [chloroplast] + TG backbone [chloroplast] | several | - | - | -